Glycerophospholipid metabolism in Fusobacterium animalis 7_1
Subsystem of KBase model GCF_000158275.2, a genome-scale metabolic model of Fusobacterium animalis 7_1. It holds 55 reactions and 16 genes.
The model file names no subsystems; reactions are grouped by the subsystem or pathway that their identifiers have in BiGG, VMH, KEGG or MetaCyc, so a group may be only a fragment of its pathway.

- H2O + Glycerophosphoglycerol => H+ + Glycerol-3-phosphate + Glycerol in the cytosol. Glycerophosphodiester phosphodiesterase (Glycerophosphoglycerol) (EC 3.1.4.46), encoded by (FSDG_RS00850 and FSDG_RS08725) or FSDG_RS10845.
- NADP + Glycerol-3-phosphate <=> NADPH + H+ + Glycerone-phosphate in the cytosol. sn-Glycerol-3-phosphate:NADP+ 2-oxidoreductase (EC 1.1.1.94), encoded by FSDG_RS05020. KEGG R00844.
- NAD + Glycerol-3-phosphate <=> NADH + H+ + Glycerone-phosphate in the cytosol. sn-Glycerol-3-phosphate:NAD+ 2-oxidoreductase (EC 1.1.1.8, 1.1.1.94), encoded by FSDG_RS05020. KEGG R00842.
- H+ + Glycerol-3-phosphate + Octadecanoyl-ACP => ACP + 1-octadecanoyl-sn-glycerol 3-phosphate in the cytosol. glycerol-3-phosphate acyltransferase (C18:0) (EC 2.3.1.15), encoded by FSDG_RS08235 and FSDG_RS02770.
- 2 H+ + Octadecanoyl-ACP + 1-octadecanoyl-sn-glycerol 3-phosphate => ACP + 1,2-dioctadecanoyl-sn-glycerol 3-phosphate in the cytosol. 1-octadecanoyl-sn-glycerol 3-phosphate O-acyltransferase (n-C18:0) (EC 2.3.1.51), encoded by FSDG_RS03735.
- CTP + 1,2-dioctadecanoyl-sn-glycerol 3-phosphate <=> PPi + H+ + CDP-1,2-dioctadecanoylglycerol in the cytosol. CDP-diacylglycerol synthetase (n-C18:0) (EC 2.7.7.41), encoded by FSDG_RS07115 and FSDG_RS07035.
- L-Serine + CDP-1,2-dioctadecanoylglycerol => CMP + 2 H+ + phosphatidylserine dioctadecanoyl in the cytosol. Phosphatidylserine syntase (n-C18:0) (EC 2.7.8.8), encoded by FSDG_RS05440.
- 2 H+ + phosphatidylserine dioctadecanoyl <=> CO2 + phosphatidylethanolamine dioctadecanoyl in the cytosol. Phosphatidylserine decarboxylase (n-C18:0) (EC 4.1.1.65), encoded by FSDG_RS07430.
- Glycerol-3-phosphate + CDP-1,2-dioctadecanoylglycerol <=> CMP + Phosphatidylglycerophosphate dioctadecanoyl in the cytosol. Phosphatidylglycerol synthase (n-C18:0) (EC 2.7.8.5), encoded by FSDG_RS09170 and FSDG_RS07030.
- H2O + Phosphatidylglycerophosphate dioctadecanoyl => Phosphate + H+ + Phosphatidylglycerol dioctadecanoyl in the cytosol. phosphatidylglycerol phosphate phosphatase (n-C18:0) (EC 3.1.3.27), encoded by FSDG_RS09340.
- Glycerol-3-phosphate + CDP-1,2-dihexadecanoylglycerol <=> CMP + Phosphatidylglycerophosphate dihexadecanoyl in the cytosol. Phosphatidylglycerol synthase (n-C16:0) (EC 2.7.8.5), encoded by FSDG_RS09170 and FSDG_RS07030.
- H2O + Phosphatidylglycerophosphate dihexadecanoyl => Phosphate + H+ + Phosphatidylglycerol dihexadecanoyl in the cytosol. phosphatidylglycerol phosphate phosphatase (n-C16:0) (EC 3.1.3.27), encoded by FSDG_RS09340.
- Glycerol-3-phosphate + CDP-1,2-dioctadec-11-enoylglycerol <=> CMP + Phosphatidylglycerophosphate dioctadec-11-enoyl in the cytosol. Phosphatidylglycerol synthase (n-C18:1) (EC 2.7.8.5), encoded by FSDG_RS09170 and FSDG_RS07030.
- H2O + Phosphatidylglycerophosphate dioctadec-11-enoyl => Phosphate + H+ + Phosphatidylglycerol dioctadec-11-enoyl in the cytosol. phosphatidylglycerol phosphate phosphatase (n-C18:1) (EC 3.1.3.27), encoded by FSDG_RS09340.
- Glycerol-3-phosphate + Dodecanoyl-ACP => ACP + 1-dodecanoyl-sn-glycerol 3-phosphate in the cytosol. glycerol-3-phosphate acyltransferase (C12:0) (EC 2.3.1.15), encoded by FSDG_RS08235 and FSDG_RS02770.
- H+ + Dodecanoyl-ACP + 1-dodecanoyl-sn-glycerol 3-phosphate => ACP + 1,2-didodecanoyl-sn-glycerol 3-phosphate in the cytosol. 1-tetradecanoyl-sn-glycerol 3-phosphate O-acyltransferase (n-C12:0) (EC 2.3.1.51), encoded by FSDG_RS03735.
- CTP + 1,2-didodecanoyl-sn-glycerol 3-phosphate <=> PPi + H+ + CDP-1,2-didodecanoylglycerol in the cytosol. CDP-diacylglycerol synthetase (n-C12:0) (EC 2.7.7.41), encoded by FSDG_RS07115 and FSDG_RS07035.
- L-Serine + CDP-1,2-didodecanoylglycerol => CMP + 2 H+ + phosphatidylserine didodecanoyl in the cytosol. Phosphatidylserine syntase (n-C12:0) (EC 2.7.8.8), encoded by FSDG_RS05440.
- 2 H+ + phosphatidylserine didodecanoyl <=> CO2 + phosphatidylethanolamine didodecanoyl in the cytosol. Phosphatidylserine decarboxylase (n-C12:0) (EC 4.1.1.65), encoded by FSDG_RS07430.
- Glycerol-3-phosphate + CDP-1,2-didodecanoylglycerol <=> CMP + Phosphatidylglycerophosphate didodecanoyl in the cytosol. Phosphatidylglycerol synthase (n-C12:0) (EC 2.7.8.5), encoded by FSDG_RS09170 and FSDG_RS07030.
- H2O + Phosphatidylglycerophosphate didodecanoyl => Phosphate + H+ + Phosphatidylglycerol didodecanoyl in the cytosol. phosphatidylglycerol phosphate phosphatase (n-C14:0) (EC 3.1.3.27), encoded by FSDG_RS09340.
- Glycerol-3-phosphate + Myristoyl-ACP => ACP + 1-tetradecanoyl-sn-glycerol 3-phosphate in the cytosol. glycerol-3-phosphate acyltransferase (C14:0) (EC 2.3.1.15), encoded by FSDG_RS08235 and FSDG_RS02770.
- H+ + Myristoyl-ACP + 1-tetradecanoyl-sn-glycerol 3-phosphate => ACP + 1,2-ditetradecanoyl-sn-glycerol 3-phosphate in the cytosol. 1-tetradecanoyl-sn-glycerol 3-phosphate O-acyltransferase (n-C14:0) (EC 2.3.1.51), encoded by FSDG_RS03735.
- CTP + 1,2-ditetradecanoyl-sn-glycerol 3-phosphate <=> PPi + H+ + CDP-1,2-ditetradecanoylglycerol in the cytosol. CDP-diacylglycerol synthetase (n-C14:0) (EC 2.7.7.41), encoded by FSDG_RS07115 and FSDG_RS07035.
- L-Serine + CDP-1,2-ditetradecanoylglycerol => CMP + 2 H+ + phosphatidylserine ditetradecanoyl in the cytosol. Phosphatidylserine syntase (n-C14:0) (EC 2.7.8.8), encoded by FSDG_RS05440.
- 2 H+ + phosphatidylserine ditetradecanoyl <=> CO2 + phosphatidylethanolamine ditetradecanoyl in the cytosol. Phosphatidylserine decarboxylase (n-C14:0) (EC 4.1.1.65), encoded by FSDG_RS07430.
- Glycerol-3-phosphate + CDP-1,2-ditetradecanoylglycerol <=> CMP + Phosphatidylglycerophosphate ditetradecanoyl in the cytosol. Phosphatidylglycerol synthase (n-C14:0) (EC 2.7.8.5), encoded by FSDG_RS09170 and FSDG_RS07030.
- H2O + Phosphatidylglycerophosphate ditetradecanoyl => Phosphate + H+ + Phosphatidylglycerol ditetradecanoyl in the cytosol. phosphatidylglycerol phosphate phosphatase (n-C14:0) (EC 3.1.3.27), encoded by FSDG_RS09340.
- 2 H+ + Glycerol-3-phosphate + Octadecenoyl-ACP => ACP + 1-octadec-11-enoyl-sn-glycerol 3-phosphate in the cytosol. glycerol-3-phosphate acyltransferase (C18:1) (EC 2.3.1.15), encoded by FSDG_RS08235 and FSDG_RS02770.
- H+ + Octadecenoyl-ACP + 1-octadec-11-enoyl-sn-glycerol 3-phosphate => ACP + 1,2-dioctadec-11-enoyl-sn-glycerol 3-phosphate in the cytosol. 1-octadec-7-enoyl-sn-glycerol 3-phosphate O-acyltransferase (n-C18:1) (EC 2.3.1.51), encoded by FSDG_RS03735.
- CTP + 1,2-dioctadec-11-enoyl-sn-glycerol 3-phosphate <=> PPi + H+ + CDP-1,2-dioctadec-11-enoylglycerol in the cytosol. CDP-diacylglycerol synthetase (n-C18:1) (EC 2.7.7.41), encoded by FSDG_RS07115 and FSDG_RS07035.
- L-Serine + CDP-1,2-dioctadec-11-enoylglycerol => CMP + 2 H+ + phosphatidylserine dioctadec-11-enoyl in the cytosol. Phosphatidylserine syntase (n-C18:1) (EC 2.7.8.8), encoded by FSDG_RS05440.
- 2 H+ + phosphatidylserine dioctadec-11-enoyl <=> CO2 + phosphatidylethanolamine dioctadec-11-enoyl in the cytosol. Phosphatidylserine decarboxylase (n-C18:1) (EC 4.1.1.65), encoded by FSDG_RS07430.
- Glycerol-3-phosphate + CDP-1,2-ditetradec-7-enoylglycerol <=> CMP + Phosphatidylglycerophosphate ditetradec-7-enoyl in the cytosol. Phosphatidylglycerol synthase (n-C14:1) (EC 2.7.8.5), encoded by FSDG_RS09170 and FSDG_RS07030.
- H2O + Phosphatidylglycerophosphate ditetradec-7-enoyl => Phosphate + H+ + Phosphatidylglycerol ditetradec-7-enoyl in the cytosol. phosphatidylglycerol phosphate phosphatase (n-C14:1) (EC 3.1.3.27), encoded by FSDG_RS09340.
- 2 H+ + Glycerol-3-phosphate + Tetradecenoyl-ACP => ACP + 1-tetradec-7-enoyl-sn-glycerol 3-phosphate in the cytosol. glycerol-3-phosphate acyltransferase (C14:1) (EC 2.3.1.15), encoded by FSDG_RS08235 and FSDG_RS02770.
- H+ + Tetradecenoyl-ACP + 1-tetradec-7-enoyl-sn-glycerol 3-phosphate => ACP + 1,2-ditetradec-7-enoyl-sn-glycerol 3-phosphate in the cytosol. 1-tetradec-7-enoyl-sn-glycerol 3-phosphate O-acyltransferase (n-C14:1) (EC 2.3.1.51), encoded by FSDG_RS03735.
- CTP + 1,2-ditetradec-7-enoyl-sn-glycerol 3-phosphate <=> PPi + H+ + CDP-1,2-ditetradec-7-enoylglycerol in the cytosol. CDP-diacylglycerol synthetase (n-C14:1) (EC 2.7.7.41), encoded by FSDG_RS07115 and FSDG_RS07035.
- L-Serine + CDP-1,2-ditetradec-7-enoylglycerol => CMP + 2 H+ + phosphatidylserine ditetradec-7-enoyl in the cytosol. Phosphatidylserine syntase (n-C14:1) (EC 2.7.8.8), encoded by FSDG_RS05440.
- 2 H+ + phosphatidylserine ditetradec-7-enoyl <=> CO2 + phosphatidylethanolamine ditetradec-7-enoyl in the cytosol. Phosphatidylserine decarboxylase (n-C14:1) (EC 4.1.1.65), encoded by FSDG_RS07430.
- 2 H+ + Glycerol-3-phosphate + Hexadecenoyl-ACP => ACP + 1-hexadec-9-enoyl-sn-glycerol 3-phosphate in the cytosol. glycerol-3-phosphate acyltransferase (C16:1) (EC 2.3.1.15), encoded by FSDG_RS08235 and FSDG_RS02770.
- H+ + Hexadecenoyl-ACP + 1-hexadec-9-enoyl-sn-glycerol 3-phosphate => ACP + 1,2-dihexadec-9-enoyl-sn-glycerol 3-phosphate in the cytosol. 1-hexadec-7-enoyl-sn-glycerol 3-phosphate O-acyltransferase (n-C16:1) (EC 2.3.1.51), encoded by FSDG_RS03735.
- CTP + 1,2-dihexadec-9-enoyl-sn-glycerol 3-phosphate <=> PPi + H+ + CDP-1,2-dihexadec-9-enoylglycerol in the cytosol. CDP-diacylglycerol synthetase (n-C16:1) (EC 2.7.7.41), encoded by FSDG_RS07115 and FSDG_RS07035.
- L-Serine + CDP-1,2-dihexadec-9-enoylglycerol => CMP + 2 H+ + phosphatidylserine dihexadec-9-enoyl in the cytosol. Phosphatidylserine syntase (n-C16:1) (EC 2.7.8.8), encoded by FSDG_RS05440.
- 2 H+ + phosphatidylserine dihexadec-9-enoyl <=> CO2 + phosphatidylethanolamine dihexadec-9enoyl in the cytosol. Phosphatidylserine decarboxylase (n-C16:1) (EC 4.1.1.65), encoded by FSDG_RS07430.
- Glycerol-3-phosphate + CDP-1,2-dihexadec-9-enoylglycerol <=> CMP + Phosphatidylglycerophosphate dihexadec-9-enoyl in the cytosol. Phosphatidylglycerol synthase (n-C16:1) (EC 2.7.8.5), encoded by FSDG_RS09170 and FSDG_RS07030.
- H2O + Phosphatidylglycerophosphate dihexadec-9-enoyl => Phosphate + H+ + Phosphatidylglycerol dihexadec-9-enoyl in the cytosol. phosphatidylglycerol phosphate phosphatase (n-C16:1) (EC 3.1.3.27), encoded by FSDG_RS09340.
- 2 H+ + Glycerol-3-phosphate + Palmitoyl-ACP => ACP + 1-hexadecanoyl-sn-glycerol 3-phosphate in the cytosol. glycerol-3-phosphate acyltransferase (C16:0) (EC 2.3.1.15), encoded by FSDG_RS08235 and FSDG_RS02770.
- H+ + Palmitoyl-ACP + 1-hexadecanoyl-sn-glycerol 3-phosphate => ACP + 1,2-dihexadecanoyl-sn-glycerol 3-phosphate in the cytosol. 1-hexadecanoyl-sn-glycerol 3-phosphate O-acyltransferase (n-C16:0) (EC 2.3.1.51), encoded by FSDG_RS03735.
- CTP + 1,2-dihexadecanoyl-sn-glycerol 3-phosphate <=> PPi + H+ + CDP-1,2-dihexadecanoylglycerol in the cytosol. CDP-diacylglycerol synthetase (n-C16:0) (EC 2.7.7.41), encoded by FSDG_RS07115 and FSDG_RS07035.
- L-Serine + CDP-1,2-dihexadecanoylglycerol => CMP + 2 H+ + phosphatidylserine dihexadecanoyl in the cytosol. Phosphatidylserine syntase (n-C16:0) (EC 2.7.8.8), encoded by FSDG_RS05440.
- 2 H+ + phosphatidylserine dihexadecanoyl <=> CO2 + phosphatidylethanolamine dihexadecanoyl in the cytosol. Phosphatidylserine decarboxylase (n-C16:0) (EC 4.1.1.65), encoded by FSDG_RS07430.
- H2O + Glycerophosphocholine => H+ + Glycerol-3-phosphate + Choline in the cytosol. sn-Glycero-3-phosphocholine glycerophosphohydrolase (EC 3.1.4.2, 3.1.4.46), encoded by (FSDG_RS00850 and FSDG_RS08725) or FSDG_RS10845. KEGG R01030.
- H2O + Glycerophosphoethanolamine => H+ + Glycerol-3-phosphate + Aminoethanol in the cytosol. sn-Glycero-3-phosphoethanolamine glycerophosphohydrolase (EC 3.1.4.2, 3.1.4.46), encoded by (FSDG_RS00850 and FSDG_RS08725) or FSDG_RS10845. KEGG R01470.
- Aminoethanol => NH3 + Acetaldehyde in the cytosol. ethanolamine ammonia-lyase (acetaldehyde-forming) (EC 4.3.1.7), encoded by FSDG_RS00365 or FSDG_RS00370. KEGG R00749.

Genes: FSDG_RS03735, FSDG_RS00365, FSDG_RS00370, FSDG_RS07115, FSDG_RS07035, FSDG_RS05440, FSDG_RS00850, FSDG_RS08725, FSDG_RS10845, FSDG_RS07430, FSDG_RS09340, FSDG_RS05020, FSDG_RS08235, FSDG_RS02770, FSDG_RS09170, FSDG_RS07030